Peptidoglycan biosynthesis in an organism or community that the file does not name
Subsystem of 1496.6002.PATRIC.KEGGprot.bhi (csbl/cdifficile_diet_interactions), a genome-scale metabolic model of an organism or community that the file does not name. It holds 8 reactions and 10 genes.
The model file names no subsystems; reactions are grouped by the subsystem or pathway that their identifiers have in BiGG, VMH, KEGG or MetaCyc, so a group may be only a fragment of its pathway.
The model names genes by KEGG entries, such as halk:CUU95_12670. These are probably homologs, not this organism's own genes.

1. Udp-N-Acetylmuramoyl-L-Alanyl-D-Glutamyl-L-Lysine:Alanyl-D-Alanine Ligase (Adp-Forming) (rxn03140_c), EC 6.3.2.10
   UDP-N-acetylmuramoyl-L-alanyl-D-glutamyl-L-lysine + ATP + Ala-Ala <=> UDP-N-acetylmuramoyl-L-alanyl-D-glutamyl-L-lysyl-D-alanyl-D-alanine + ADP + Phosphate + H+  (cytosol)
   Genes: halk:CUU95_12670 or cdf:CD630_26550 or thu:AC731_011185 or dsf:UWK_01734

2. Undecaprenyl-diphosphate phosphohydrolase (rxn03901_c), EC 3.6.1.27
   Bactoprenyl diphosphate + H2O => Undecaprenylphosphate + Phosphate + 2 H+  (cytosol)
   Genes: cari:FNU76_10650 or cdf:CD630_13320 or pdc:CDIF630_03270

3. Udpmurac(Oyl-L-Ala-D-Gamma-Glu-L-Lys-D-Ala-D-Ala):Undecaprenyl-Phosphate Phospho-N-Acetylmuramoyl-Pentapeptide-Transferase (rxn03903_c), EC 2.7.8.13
   UDPMurAc(oyl-L-Ala-D-gamma-Glu-L-Lys-D-Ala-D-Ala) + Undecaprenylphosphate <=> MurAc(oyl-L-Ala-D-gamma-Glu-L-Lys-D-Ala-D-Ala)-diphospho- undecaprenol + UMP  (cytosol)
   Genes: pdc:CDIF630_02908

4. Udp-N-Acetylmuramoyl-L-Alanyl-Gamma-D-Glutamyl-Meso-2,6-Diaminopimeloyl-D-Alanyl-D-Alanine:Undecaprenyl-Phosphate Phospho-N-Acetylmuramoyl-Pentapeptide-Transferase (rxn03904_c), EC 2.7.8.13
   Undecaprenylphosphate + UDP-N-acetylmuramoyl-L-alanyl-D-glutamyl-6-carboxy-L-lysyl-D-alanyl- D-alanine <=> UMP + Undecaprenyl-diphospho-N-acetylmuramoyl-L-alanyl-D-glutamyl-meso-2-6-diaminopimeloyl-D-alanyl-D-alanine  (cytosol)
   Genes: pdc:CDIF630_02908

5. Udp-N-Acetyl-D-Glucosamine:Undecaprenyl-Diphospho-N-Acetylmuramoyl-L-Alanyl-Gamma-D-Glutamyl-Meso-2,6-Diaminopimeloyl-D-Alanyl-D-Alanine 4-Beta-N-Acetylglucosaminlytransferase (rxn03408_c), EC 2.4.1.227
   Undecaprenyl-diphospho-N-acetylmuramoyl-L-alanyl-D-glutamyl-meso-2-6-diaminopimeloyl-D-alanyl-D-alanine + UDP-N-acetylglucosamine <=> Undecaprenyl-diphospho-N-acetylmuramoyl--N-acetylglucosamine-L-ala-D-glu-meso-2-6-diaminopimeloyl-D-ala-D-ala + UDP  (cytosol)
   Genes: pdc:CDIF630_02905 or lxy:O159_16300

6. Udp-N-Acetyl-D-Glucosamine:N-Acetyl-Alpha-D-Muramyl(Oyl-L-Ala-Gamma-D-Glu-L-Lys-D-Ala-D-Ala)-Diphosphoundecaprenol 4-Beta-N-Acetylglucosaminlytransferase (rxn03933_c), EC 2.4.1.227
   MurAc(oyl-L-Ala-D-gamma-Glu-L-Lys-D-Ala-D-Ala)-diphospho- undecaprenol + UDP-N-acetylglucosamine <=> Undecaprenyl-diphospho-N-acetylmuramoyl-(N-acetylglucosamine)-L-alanyl-gamma-D-glutamyl-L-lysyl-D-alanyl-D-alanine + UDP  (cytosol)
   Genes: pdc:CDIF630_02905 or lxy:O159_16300

7. UDP-N-acetylmuramoyl-L-alanyl-D-glutamate:L-lysine ligase (rxn02010_c), EC 6.3.2.7
   ATP + L-Lysine + UDP-N-acetylmuramoyl-L-alanyl-D-glutamate => UDP-N-acetylmuramoyl-L-alanyl-gamma-D-glutamyl-L-lysine + ADP + Phosphate + H+  (cytosol)

8. UDP-N-acetylmuramoyl-L-alanyl-D-glutamyl-L-lysine:alanyl-D-alanine (rxn03141_c), EC 6.3.2.10
   UDP-N-acetylmuramoyl-L-alanyl-gamma-D-glutamyl-L-lysine + ATP + Ala-Ala => UDPMurAc(oyl-L-Ala-D-gamma-Glu-L-Lys-D-Ala-D-Ala) + ADP + Phosphate + H+  (cytosol)